Pathway: Biosynthesis of enediyne antibiotics - Mycobacterium intracellulare subsp. yongonense
KEGG pathway myo01059
Organism: Mycobacterium intracellulare subsp. yongonense (Prokaryotes > Bacteria > Actinomycetota > Mycobacterium)
The steps and any description are KEGG's general ones. This genome's genes are matched to them by orthology.
Class: Metabolism > Metabolism of terpenoids and polyketides

Enediyne natural products are potent antitumor antibiotics produced by a variety of Actinomycetes. Enediyne has a unique structure consisting of three building blocks: aromatic, sugar and enediyne core. The enediyne core contains two acetylenic groups conjugated to a double bond in a 9- or 10-membered ring, and it is synthesized by an iterative type I polyketide synthase and other tailoring proteins. The 10-membered enediyne such as calicheamicin also contains an allylic trisulfide group, which acts as a trigger for diradical formation. This diagram shows the biosynthesis of C-1027, maduropeptin, neocarzinostatin, kedarcidin and calicheamicin. Some aromatic moieties are synthesized via iterative type I polyketide synthases, and others are derived from chorismate and aromatic amino acids such as tyrosine and azatyrosine. Finally, the aromatic and sugar building blocks are attached to the enediyne core by acyltransferases, condensation enzymes and glucosyltransferases.

Genes:
OEM_19780: hypothetical protein [K21159]
